Glyoxylate and dicarboxylate metabolism - Bifidobacterium longum subsp. infantis ATCC 15697 (Tokyo)
KEGG pathway blon00630
Organism: Bifidobacterium longum subsp. infantis ATCC 15697 (Tokyo) (Prokaryotes > Bacteria > Actinomycetota > Bifidobacterium)
The steps and any description are KEGG's general ones. This genome's genes are matched to them by orthology.
Class: Metabolism > Carbohydrate metabolism

Reactions:
- Propanoyl-CoA => (S)-Methylmalonyl-CoA. ATP + Propanoyl-CoA + HCO3- <=> ADP + Orthophosphate + (S)-Methylmalonyl-CoA (R01859, EC 6.4.1.3). Catalysed by propionyl-CoA carboxylase beta subunit: BLIJ_2358; acetyl-CoA/propionyl-CoA/long-chain acyl-CoA carboxylase, biotin carboxylase, biotin carboxyl carrier protein: BLIJ_2359.
- 2-Phosphoglycolate => Glycolate. 2-Phosphoglycolate + H2O <=> Glycolate + Orthophosphate (R01334, EC 3.1.3.18). Catalysed by phosphoglycolate phosphatase: BLIJ_1201.
- Glycine => L-Serine. 5,10-Methylenetetrahydrofolate + Glycine + H2O <=> Tetrahydrofolate + L-Serine (R00945, EC 2.1.2.1). Catalysed by glycine hydroxymethyltransferase: BLIJ_1912.
- Glycine => Ammonia. Glycine + Tetrahydrofolate + NAD+ <=> 5,10-Methylenetetrahydrofolate + Ammonia + CO2 + NADH + H+ (R01221, EC 1.4.1.27). Catalysed by dihydrolipoyl dehydrogenase: BLIJ_1957; glycine cleavage system H protein: BLIJ_2150.
- Acetyl-CoA + Oxaloacetate <=> Citrate. Citrate + CoA <=> Acetyl-CoA + H2O + Oxaloacetate (R00351, EC 2.3.3.1). Catalysed by citrate synthase: BLIJ_0599.
- Citrate <=> cis-Aconitate. Citrate <=> cis-Aconitate + H2O (R01325, EC 4.2.1.3). Catalysed by aconitate hydratase: BLIJ_0949.
- cis-Aconitate <=> Isocitrate. Isocitrate <=> cis-Aconitate + H2O (R01900, EC 4.2.1.3). Catalysed by aconitate hydratase: BLIJ_0949.
- L-Glutamate => L-Glutamine. ATP + L-Glutamate + Ammonia <=> ADP + Orthophosphate + L-Glutamine (R00253, EC 6.3.1.2). Catalysed by glutamine synthetase: BLIJ_0846, BLIJ_1959.
- D-Glycerate => 2-Phospho-D-glycerate. D-Glycerate + ATP <=> 2-Phospho-D-glycerate + ADP (R08572, EC 2.7.1.165). Catalysed by glycerate 2-kinase: BLIJ_1535.
- Ethylene glycol <=> Glycolaldehyde. Ethylene glycol + NAD+ <=> Glycolaldehyde + NADH + H+ (R01781, EC 1.1.1.77). Catalysed by lactaldehyde reductase: BLIJ_0544.
